One subsystem of 1005999.13 (emmamglass/ProbioticsAndWomensHealth), a genome-scale metabolic model of Leminorella grimontii ATCC 33999 = DSM 5078: 3 reactions and 4 genes.
The model file names no subsystems; reactions are grouped by the subsystem or pathway that their identifiers have in BiGG, VMH, KEGG or MetaCyc, so a group may be only a fragment of its pathway.
Gene identifiers with a prefix, such as lri:NCTC12151_02253, appear to be sequence matches in KEGG and can belong to other species.

- Apoprotein + Octanoyl-ACP ⇌ Protein N6-(octanoyl)lysine + H+ + ACP in the cytosol. octanoyl-[acp]:protein N6-octanoyltransferase (EC 2.3.1.181), encoded by lri:NCTC12151_02253 or bdh:GV66_16070.
- (R)-Lipoic acid + ATP → PPi + Lipoyl-AMP in the cytosol. ATP:lipoate adenylyltransferase (EC 2.7.7.63), encoded by ece:Z5988 or lri:NCTC12151_01719.
- Lipoyl-AMP + Apoprotein ⇌ Protein N6-(lipoyl)lysine + AMP + 2 H+ in the cytosol. rxn07585 (EC 2.7.7.63), encoded by ece:Z5988 or lri:NCTC12151_01719.

Genes: lri:NCTC12151_02253, bdh:GV66_16070, ece:Z5988, lri:NCTC12151_01719

Subsystem: Lipoic acid metabolism